GCA_040096145.1 (dienerlab/2026_strain_course): 4-nitrophenol degradation II
Organism: an organism or community that the file does not name
5 reactions and 12 genes.

reaction | equation | compartment | EC | gene rule | PMID
3-oxoadipate:NAD+ oxidoreductase | H+ + NADH + Maleylacetate => NAD + 3-Oxoadipate | cytosol | 1.3.1.32 | JBBMFH010000007_1_132 or JBBMFH010000012_1_32 or JBBMFH010000012_1_91 or JBBMFH010000016_1_84 or JBBMFH010000017_1_39 or JBBMFH010000024_1_24 or JBBMFH010000029_1_24 or JBBMFH010000029_1_8 or JBBMFH010000035_1_39 or JBBMFH010000042_1_10 | -
3-oxoadipate:NADP+ oxidoreductase | H+ + NADPH + Maleylacetate => NADP + 3-Oxoadipate | cytosol | 1.3.1.32 | JBBMFH010000007_1_132 or JBBMFH010000012_1_32 or JBBMFH010000012_1_91 or JBBMFH010000016_1_84 or JBBMFH010000017_1_39 or JBBMFH010000024_1_24 or JBBMFH010000029_1_24 or JBBMFH010000029_1_8 or JBBMFH010000035_1_39 or JBBMFH010000042_1_10 | -
4-nitrophenol,NADH:oxygen oxidoreductase (2-hydroxylating) | O2 + NADH + PNP => H2O + NAD + 4-Nitrocatechol | cytosol | 1.14.13.29 | JBBMFH010000029_1_17 | -
1,2,4-trihydroxybenzene:NAD oxidoreductase | 2 H+ + NADH + Hydroxybenzoquinone => NAD + Hydroxyquinol | cytosol | 1.6.5.7 | JBBMFH010000002_1_77 | -
maleylacetate reductase | H+ + NADH + 5-Methylmaleylacetate => NAD + 2-Methyl-3-oxoadipate | cytosol | 1.3.1.32 | JBBMFH010000007_1_132 or JBBMFH010000012_1_32 or JBBMFH010000012_1_91 or JBBMFH010000016_1_84 or JBBMFH010000017_1_39 or JBBMFH010000024_1_24 or JBBMFH010000029_1_24 or JBBMFH010000029_1_8 or JBBMFH010000035_1_39 or JBBMFH010000042_1_10 | -

Genes: JBBMFH010000007_1_132, JBBMFH010000012_1_32, JBBMFH010000012_1_91, JBBMFH010000016_1_84, JBBMFH010000017_1_39, JBBMFH010000024_1_24, JBBMFH010000029_1_24, JBBMFH010000029_1_8, JBBMFH010000035_1_39, JBBMFH010000042_1_10, JBBMFH010000029_1_17, JBBMFH010000002_1_77